Pathway: Tryptophan metabolism - Xanthomonas citri pv. citri mf20
KEGG pathway xcf00380
Organism: Xanthomonas citri pv. citri mf20 (Prokaryotes > Bacteria > other Gammaproteobacteria > Xanthomonas)
Genes are placed on KEGG's reference pathway by orthology. The organism may not use every step.
Class: Metabolism > Amino acid metabolism

## Tryptophan metabolism, tryptophan => kynurenine => 2-aminomuconate (module M00038, partly present)
(1) L-Tryptophan => L-Formylkynurenine. L-Tryptophan + Oxygen <=> L-Formylkynurenine (R00678, EC 1.13.11.11). Catalysed by tryptophan 2,3-dioxygenase: J172_00563.
(2) L-Formylkynurenine => L-Kynurenine. Reaction R01959. No gene is listed for this step.
(3) L-Kynurenine => 3-Hydroxy-L-kynurenine. L-Kynurenine + Oxygen + NADPH + H+ <=> 3-Hydroxy-L-kynurenine + NADP+ + H2O (R01960, EC 1.14.13.9). Catalysed by kynurenine 3-monooxygenase: J172_01743.
(4) 3-Hydroxy-L-kynurenine => 3-Hydroxyanthranilate. 3-Hydroxy-L-kynurenine + H2O <=> 3-Hydroxyanthranilate + L-Alanine (R02668, EC 3.7.1.3). Catalysed by kynureninase: J172_01744.
(5) 3-Hydroxyanthranilate => 2-Amino-3-carboxymuconate semialdehyde. 3-Hydroxyanthranilate + Oxygen <=> 2-Amino-3-carboxymuconate semialdehyde (R02665, EC 1.13.11.6). Catalysed by 3-hydroxyanthranilate 3,4-dioxygenase: J172_01746.
(6) 2-Amino-3-carboxymuconate semialdehyde => 2-Aminomuconate semialdehyde. Reaction R04323. No gene is listed for this step.
(7) 2-Aminomuconate semialdehyde => 2-Aminomuconate. Reaction R03889. No gene is listed for this step.

## Further reactions
* 3-Hydroxyanthranilate => Cinnavalininate. 2 3-Hydroxyanthranilate + 4 Oxygen <=> Cinnavalininate + 2 Superoxide + 2 Hydrogen peroxide + 2 H+ (R02670, EC 1.11.1.21, 1.11.1.6). Catalysed by catalase: J172_01341, J172_04198, J172_04158; catalase-peroxidase: J172_01434.
* Indole-3-acetaldehyde => Indole-3-acetate. Indole-3-acetaldehyde + NAD+ + H2O <=> Indole-3-acetate + NADH + H+ (R02678, EC 1.2.1.3). Catalysed by aldehyde dehydrogenase (NAD+): J172_04410, J172_01000.
* (Indol-3-yl)acetamide => Indole-3-acetate. (Indol-3-yl)acetamide + H2O <=> Indole-3-acetate + Ammonia (R03096, EC 3.5.1.4). Catalysed by amidase: J172_01120.
* L-Formylkynurenine => Formylanthranilate. L-Formylkynurenine + H2O <=> Formylanthranilate + L-Alanine (R03936, EC 3.7.1.3). Catalysed by kynureninase: J172_01744.
* L-Kynurenine => Anthranilate. L-Kynurenine + H2O <=> Anthranilate + L-Alanine (R00987, EC 3.7.1.3). Catalysed by kynureninase: J172_01744.
* 3-Hydroxykynurenamine => 4,8-Dihydroxyquinoline. 3-Hydroxykynurenamine + Oxygen <=> 4,8-Dihydroxyquinoline + Ammonia + Hydrogen peroxide (R04907, EC 1.4.3.4). Catalysed by monoamine oxidase: J172_03601.
* 2-Oxoadipate => Glutaryl-CoA. 2-Oxoadipate + CoA + NAD+ <=> Glutaryl-CoA + CO2 + NADH + H+ (R01933, EC 1.2.1.-). Catalysed by dihydrolipoyl dehydrogenase: J172_03834, J172_01676; 2-oxoglutarate dehydrogenase E2 component (dihydrolipoamide succinyltransferase): J172_01677.
* Glutaryl-CoA => Crotonoyl-CoA. Glutaryl-CoA + Electron-transferring flavoprotein <=> Crotonoyl-CoA + Reduced electron-transferring flavoprotein + CO2 (R02488, EC 1.3.8.6). Catalysed by glutaryl-CoA dehydrogenase: J172_01610.
* Crotonoyl-CoA => (S)-3-Hydroxybutanoyl-CoA. (S)-3-Hydroxybutanoyl-CoA <=> Crotonoyl-CoA + H2O (R03026, EC 4.2.1.17). Catalysed by 3-hydroxyacyl-CoA dehydrogenase / enoyl-CoA hydratase / 3-hydroxybutyryl-CoA epimerase: J172_01453.
* (S)-3-Hydroxybutanoyl-CoA => Acetoacetyl-CoA. (S)-3-Hydroxybutanoyl-CoA + NAD+ <=> Acetoacetyl-CoA + NADH + H+ (R01975, EC 1.1.1.35). Catalysed by 3-hydroxyacyl-CoA dehydrogenase / enoyl-CoA hydratase / 3-hydroxybutyryl-CoA epimerase: J172_01453.
* Acetoacetyl-CoA => Acetyl-CoA. 2 Acetyl-CoA <=> CoA + Acetoacetyl-CoA (R00238, EC 2.3.1.9). Catalysed by acetyl-CoA C-acetyltransferase: J172_00321, J172_01484.
* 5-Hydroxykynurenamine => 4,6-Dihydroxyquinoline. 5-Hydroxykynurenamine + H2O + Oxygen <=> 4,6-Dihydroxyquinoline + Ammonia + Hydrogen peroxide + H2O (R04908, EC 1.4.3.4). Catalysed by monoamine oxidase: J172_03601.
* Serotonin => 5-Hydroxyindoleacetaldehyde. Serotonin + H2O + Oxygen <=> 5-Hydroxyindoleacetaldehyde + Ammonia + Hydrogen peroxide (R02908, EC 1.4.3.4). Catalysed by monoamine oxidase: J172_03601.
* 5-Hydroxyindoleacetaldehyde => 5-Hydroxyindoleacetate. 5-Hydroxyindoleacetaldehyde + NAD+ + H2O <=> 5-Hydroxyindoleacetate + H+ + NADH (R04903, EC 1.2.1.3). Catalysed by aldehyde dehydrogenase (NAD+): J172_04410, J172_01000.
* Tryptamine => Indole-3-acetaldehyde. Tryptamine + H2O + Oxygen <=> Indole-3-acetaldehyde + Ammonia + Hydrogen peroxide (R02173, EC 1.4.3.4). Catalysed by monoamine oxidase: J172_03601.

## Compounds on the reference map, across all species
Acetyl-CoA; L-Tryptophan; Anthranilate; 2-Oxoadipate; L-Kynurenine; Indolepyruvate; Acetoacetyl-CoA; Tryptamine; Indole; Glutaryl-CoA; 3-Hydroxyanthranilate; Indole-3-acetaldehyde; 5-Hydroxy-L-tryptophan; Serotonin; Crotonoyl-CoA; Indole-3-acetate; Indole-3-ethanol; N-Acetylserotonin; 7,8-Dihydroxykynurenate; (S)-3-Hydroxybutanoyl-CoA; 7,8-Dihydro-7,8-dihydroxykynurenate; 4-(2-Aminophenyl)-2,4-dioxobutanoate; Melatonin; 4-Hydroxy-2-quinolinecarboxylic acid; 2-Aminophenol; 2-Aminophenoxazin-3-one; N-Acetylisatin; 2-Aminomuconate; N-Acetylindoxyl; Xanthurenic acid; (Indol-3-yl)acetamide; L-Formylkynurenine; 2,3-Dihydroxyindole; Indole-3-acetaldehyde oxime; 3-Indoleacetonitrile; 3-Hydroxy-L-kynurenine; (Indol-3-yl)glycolaldehyde; gamma-Oxalocrotonate; 2-Formylaminobenzaldehyde; Quinolinate; 2-Aminomuconate semialdehyde; 2-Amino-3-carboxymuconate semialdehyde; 5-Hydroxyindoleacetaldehyde; 5-Hydroxyindoleacetate; 3-Hydroxykynurenamine; 4,8-Dihydroxyquinoline; 5-Hydroxykynurenamine; 4,6-Dihydroxyquinoline; Cinnavalininate; 5-(3'-Carboxy-3'-oxopropenyl)-4,6-dihydroxypicolinate; Formyl-N-acetyl-5-methoxykynurenamine; 6-Hydroxymelatonin; 3-Methylindolepyruvate; 4-(2-Amino-3-hydroxyphenyl)-2,4-dioxobutanoate; 5-Hydroxyindolepyruvate; Formyl-5-hydroxykynurenamine; 5-Hydroxy-N-formylkynurenine; 5-Hydroxykynurenine; 4-(2-Amino-5-hydroxyphenyl)-2,4-dioxobutanoate; Formylanthranilate; 5-(2'-Formylethyl)-4,6-dihydroxypicolinate; 5-(2'-Carboxyethyl)-4,6-dihydroxypicolinate; 5-(3'-Carboxy-3'-oxopropyl)-4,6-dihydroxypicolinate; Indoxyl; 5-Methoxytryptamine; 5-Methoxyindoleacetate; 6-Hydroxykynurenate; 8-Methoxykynurenate; 3-Methoxyanthranilate; 5-Hydroxyindoleacetylglycine; 3-Methyldioxyindole; 2-Formaminobenzoylacetate; Glucobrassicin; N-Methylserotonin; N-Methyltryptamine; Skatole; Picolinic acid; Indolylmethylthiohydroximate; Indolylmethyl-desulfoglucosinolate; S-(Indolylmethylthiohydroximoyl)-L-cysteine; N-Hydroxyl-tryptamine; (R)-(Indol-3-yl)lactate; 2-Oxoindole-3-acetate

## Related pathways
* Glycolysis / Gluconeogenesis; Benzoate degradation; Phenylalanine, tyrosine and tryptophan biosynthesis; Aminobenzoate degradation; Nicotinate and nicotinamide metabolism
